Model Exported from COBRA Toolbox (emilpaulitz/PCM): transport
Organism: an organism or community that the file does not name
151 reactions and 9 genes.

1. ABC Acyl Transporter D family member 2, chloroplastic, EC 7.-.-.-
   [FA0705] CoA 16:0 [Palmitoyl-CoA] [outerChloroplastEnvelopeMembrane] + 0.0223896 prot_G00247 [chloroplast] -> [FA0705] CoA 16:0 [Palmitoyl-CoA] [cytosol]
   Genes: ATZin9_1G50440

2. ABC Acyl Transporter D family member 2, chloroplastic, EC 7.-.-.-
   [FA0705] CoA 18:0 [Stearoyl-CoA] [outerChloroplastEnvelopeMembrane] + 0.0223896 prot_G00247 [chloroplast] -> [FA0705] CoA 18:0 [Stearoyl-CoA] [cytosol]
   Genes: ATZin9_1G50440

3. ABC Acyl Transporter D family member 2, chloroplastic, EC 7.-.-.-
   [FA0705] CoA 18:1(9Z) [Oleoyl-CoA] [outerChloroplastEnvelopeMembrane] + 0.0223896 prot_G00247 [chloroplast] -> [FA0705] CoA 18:1(9Z) [Oleoyl-CoA] [cytosol]
   Genes: ATZin9_1G50440

4. fatty acid binding proteins, EC 7.-.-.-
   [FA0705] CoA 18:2(9Z,12Z) [Linoleoyl-CoA] [chloroplastMembrane] + 0.0223896 prot_G00247 [chloroplast] -> [FA0705] CoA 18:2(9Z,12Z) [Linoleoyl-CoA] [cytosol]
   Genes: ATZin9_1G50440

5. fatty acid binding proteins, EC 7.-.-.-
   [FA0705] CoA 18:3(9Z,12Z,15Z) [Linolenoyl-CoA] [chloroplastMembrane] + 0.0223896 prot_G00247 [chloroplast] -> [FA0705] CoA 18:3(9Z,12Z,15Z) [Linolenoyl-CoA] [cytosol]
   Genes: ATZin9_1G50440

6. protein FATTY ACID EXPORT 1, chloroplastic
   [FA0101] FA 16:0 [chloroplast] + 0.0144302 prot_G00916 [chloroplast] -> [FA0101] FA 16:0 [outerChloroplastEnvelopeMembrane]
   Genes: ATZin9_3G52400

7. protein FATTY ACID EXPORT 1, chloroplastic
   [FA0101] FA 18:0 [chloroplast] + 0.0144302 prot_G00916 [chloroplast] -> [FA0101] FA 18:0 [outerChloroplastEnvelopeMembrane]
   Genes: ATZin9_3G52400

8. Protein FATTY ACID EXPORT 1, chloroplastic
   [FA0101] FA 18:1(9Z) [chloroplast] + 0.0144302 prot_G00916 [chloroplast] -> [FA0101] FA 18:1(9Z) [outerChloroplastEnvelopeMembrane]
   Genes: ATZin9_3G52400

9. 3-Aminopropanal transporter
   3-Aminopropanal [cytosol] -> 3-Aminopropanal [chloroplast]
   Note: Uniprot information of subcellular localization of enzymes producing or consuming 3-Aminopropanal

10. CO diffusion of the chloroplast
   CO [chloroplast] -> CO [cytosol]
   Note: Unclear fate; let CO be exported

11. transport, Coenzyme-A
   CoA [cytosol] -> CoA [chloroplast]

12. transport, Coenzyme-A (reversible)
   CoA [chloroplast] -> CoA [cytosol]

13. Fum exporter
   Fumarate [chloroplast] -> Fumarate [cytosol]

14. Transport of GDP-L-fucose to rest of the cell
   GDP-L-fucose [chloroplast] -> GDP-L-fucose [cytosol]
   Note: required for cell wall biosynthesis doi.org/10.1104/pp.103.022368

15. G6P exporter
   Orthophosphate [chloroplast] + beta-D-glucose 6-phosphate [cytosol] -> Orthophosphate [cytosol] + beta-D-glucose 6-phosphate [chloroplast]

16. H-Cys exporter
   Homocysteine [chloroplast] -> Homocysteine [cytosol]

17. Lys exporter
   Lysine [chloroplast] -> Lysine [cytosol]

18. Transport of myo-Inositol to rest of the cell
   myo-Inositol [chloroplast] -> myo-Inositol [cytosol]
   Note: Known to be shared in the whole plant doi.org/10.1105/tpc.10.5.753 doi.org/10.1111/j.1365-3040.1996.tb00023.x

19. Transport of Methylglyoxal from rest of the cell
   Methylglyoxal [cytosol] -> Methylglyoxal [chloroplast]
   Note: There is evidence for de-toxification of Methylglyoxal, so add import

20. transport of N-Acetylserotonin
   N-Acetylserotonin [chloroplast] -> N-Acetylserotonin [cytosol] + Melatonin precursor export pseudo metabolite [chloroplast]

21. NAD transporter
   NAD+ [cytosol] -> NAD+ [chloroplast]

22. NAD transporter (reversible)
   NAD+ [chloroplast] -> NAD+ [cytosol]

23. NO2 transporter
   Nitrite [cytosol] -> Nitrite [chloroplast]

24. Transport of Pyridoxal phosphate; vitamin B6 from rest of the cell
   Pyridoxal phosphate [cytosol] -> Pyridoxal phosphate [chloroplast]
   Note: Biosynthesis is cytosolic (doi.org/10.1073/pnas.0506228102) but B6 and enzymes interconverting its vitamers have been found in chloroplasts (e.g. doi.org/10.1016/j.plaphy.2010.10.003)

25. Polyol transporter 5
   D-Ribose [cytosol] -> D-Ribose [chloroplast]

26. PRPP exporter
   5-Phosphoribosyl 1-pyrophosphate [chloroplast] -> 5-Phosphoribosyl 1-pyrophosphate [cytosol]

27. Phe exporter
   Phenylalanine [chloroplast] -> Phenylalanine [cytosol]

28. Transport of Lactoylglutathione to rest of the cell
   (R)-S-Lactoylglutathione [chloroplast] -> (R)-S-Lactoylglutathione [cytosol]
   Note: Evidence for production exists (Q8W593); further pathway unclear; export for metabolism in mitochondria

29. Transport of Selenohomocysteine
   Selenohomocysteine [chloroplast] -> Selenohomocysteine [cytosol]

30. Ser exporter
   Serine [chloroplast] -> Serine [cytosol]

31. Transport of Succinate to rest of the cell
   Succinate [chloroplast] -> Succinate [cytosol]
   Note: Fate of succinate in chloroplasts of plants is unknown; export it

32. transport, PA
   [GP1001] PA(16:0/18:2(9Z,12Z)), eukaryotic [outerChloroplastEnvelopeMembrane] + 0.0224907 prot_G00015 [chloroplast] + 0.0222785 prot_G00111 [chloroplast] + 0.0247436 prot_G00822 [chloroplast] + 0.00653419 prot_Q8VY77 [chloroplast] + 0.0376225 prot_Q9M903 [chloroplast] -> [GP1001] PA(16:0/18:2(9Z,12Z)), eukaryotic [chloroplastMembrane]
   Genes: At1g27695 and At3g06960 and ATZin9_1G28240 and ATZin9_1G57790 and ATZin9_3G29570

33. transport, PA
   [GP1001] PA(18:2(9Z,12Z)/18:2(9Z,12Z)) [outerChloroplastEnvelopeMembrane] + 0.0224907 prot_G00015 [chloroplast] + 0.0222785 prot_G00111 [chloroplast] + 0.0247436 prot_G00822 [chloroplast] + 0.00653419 prot_Q8VY77 [chloroplast] + 0.0376225 prot_Q9M903 [chloroplast] -> [GP1001] PA(18:2(9Z,12Z)/18:2(9Z,12Z)) [chloroplastMembrane]
   Genes: At1g27695 and At3g06960 and ATZin9_1G28240 and ATZin9_1G57790 and ATZin9_3G29570

34. transport, PA
   [GP1001] PA(18:1(9Z)_18:2(9Z,12Z)) [outerChloroplastEnvelopeMembrane] + 0.0224907 prot_G00015 [chloroplast] + 0.0222785 prot_G00111 [chloroplast] + 0.0247436 prot_G00822 [chloroplast] + 0.00653419 prot_Q8VY77 [chloroplast] + 0.0376225 prot_Q9M903 [chloroplast] -> [GP1001] PA(18:1(9Z)_18:2(9Z,12Z)) [chloroplastMembrane]
   Genes: At1g27695 and At3g06960 and ATZin9_1G28240 and ATZin9_1G57790 and ATZin9_3G29570

35. transport of tryptophan
   L-Tryptophan [chloroplast] -> L-Tryptophan [cytosol] + Melatonin biosynthesis ex-/import constraint [chloroplast]

36. transport of 5-methoxytryptamine
   5-Methoxytryptamine [cytosol] + Melatonin biosynthesis ex-/import constraint [chloroplast] -> 5-Methoxytryptamine [chloroplast]

37. transport of serotonin
   Serotonin [cytosol] + Melatonin biosynthesis ex-/import constraint [chloroplast] -> Serotonin [chloroplast]

38. Transport of primary fluorescent chlorophyll catabolite to rest of the cell
   Primary fluorescent chlorophyll catabolite [chloroplast] -> Primary fluorescent chlorophyll catabolite [cytosol]

39. Choline transporter
   Choline [cytosol] -> Choline [chloroplast]
   Note: 10.1006/MBEN.2000.0158

40. Transport of dCMP from rest of the cell
   dCMP [cytosol] -> dCMP [chloroplast]
   Note: Cytidine synthesis occurs in the cytosol exclusively, but the reactions downstream are identified in chloroplast

41. Transport of Deoxycytidine from rest of the cell
   Deoxycytidine [cytosol] -> Deoxycytidine [chloroplast]
   Note: Cytidine synthesis occurs in the cytosol exclusively, but the reactions downstream are identified in chloroplast

42. Transport of Decanoic acid to rest of the cell
   Decanoic acid [chloroplast] -> Decanoic acid [cytosol]
   Note: Evidence for enzymes producing is there, but furhter fate is unclear

43. Transport of Dodecanoic acid to rest of the cell
   Dodecanoic acid [chloroplast] -> Dodecanoic acid [cytosol]
   Note: Evidence for enzymes producing is there, but furhter fate is unclear

44. Transport of ent-Isokaurene to rest of the cell
   ent-Isokaurene [chloroplast] -> ent-Isokaurene [cytosol]
   Note: Diterpene synthesized in chloroplasts, but further pathway's sub-cellular localization unknown 10.1016/j.febslet.2011.09.038

45. Transport of ent-kaurene to rest of the cell
   ent-Kaurene [chloroplast] -> ent-Kaurene [cytosol]

46. transport of melatonin
   Melatonin [chloroplast] -> Melatonin [cytosol] + Melatonin precursor export pseudo metabolite [chloroplast]

47. Transport of alpha,alpha-Trehalose to rest of the cell
   alpha,alpha-Trehalose [chloroplast] -> alpha,alpha-Trehalose [cytosol]

48. Ammonia transporter
   Ammonia [cytosol] -> Ammonia [chloroplast]

49. Transport of Octanoic acid to rest of the cell
   Octanoic acid [chloroplast] -> Octanoic acid [cytosol]
   Note: Evidence for enzymes producing is there, but furhter fate is unclear

50. 2-Oxoglutaramate transporter
   2-Oxoglutaramate [cytosol] -> 2-Oxoglutaramate [chloroplast]

51. 2-Oxosuccinamate transporter
   2-Oxosuccinamate [cytosol] -> 2-Oxosuccinamate [chloroplast]

52. p-ABA transporter, precursor for THF production
   4-Aminobenzoate; p-ABA [chloroplast] -> 4-Aminobenzoate; p-ABA [cytosol] + THF biosynthesis ex-/import constraint [chloroplast]
   Note: 10.1111/j.1399-3054.2006.00587.x

53. Tr_THF
   5,6,7,8-Tetrahydrofolate [cytosol] + THF biosynthesis ex-/import constraint [chloroplast] -> 5,6,7,8-Tetrahydrofolate [chloroplast]
   Note: 10.1111/j.1399-3054.2006.00587.x

54. Tr_THF (reversible)
   5,6,7,8-Tetrahydrofolate [chloroplast] -> 5,6,7,8-Tetrahydrofolate [cytosol] + THF biosynthesis ex-/import constraint [chloroplast]
   Note: 10.1111/j.1399-3054.2006.00587.x

55. Transport of 9beta-Pimara-7,15-diene to rest of the cell
   9beta-Pimara-7,15-diene [chloroplast] -> 9beta-Pimara-7,15-diene [cytosol]
   Note: precursor for oryzallexins, but further pathway's sub-cellular localization unknown doi.org/10.1111/j.1365-313x.2010.04408.x

56. Transport of Putrescine to rest of the cell
   Putrescine [chloroplast] -> Putrescine [cytosol]
   Note: Necessary based on enzymes producing/consuming putrescine

57. riboflavin transporter
   Riboflavin [chloroplast] -> Riboflavin [cytosol]
   Note: Riboflavin produced in chloroplasts and metabolized in plastid, cytosol, mitochondrion according to Sandoval et al 2008 ( 10.1074/jbc.M803416200 )

58. Transport of Sandaracopimaradiene to rest of the cell
   (+)-Sandaracopimaradiene [chloroplast] -> (+)-Sandaracopimaradiene [cytosol]
   Note: precursor for oryzallexins, but further pathway's sub-cellular localization unknown dx.doi.org/10.1104/pp.111.187518

59. Sucrose transporter
   Sucrose [cytosol] + 7.93429 prot_Q0WWW9 [chloroplast] -> Sucrose [chloroplast]
   Genes: At5g59250

60. trans-zeatin riboside transporter, precursor for zeatin/cytokininin production
   trans-Zeatin riboside [chloroplast] -> trans-Zeatin riboside [cytosol]

61. Transport of Tetradecanoic acid to rest of the cell
   Tetradecanoic acid [chloroplast] -> Tetradecanoic acid [cytosol]
   Note: Evidence for enzymes producing is there, but furhter fate is unclear

62. Transport of alpha-Tocopherol to rest of the cell
   alpha-Tocopherol [chloroplast] -> alpha-Tocopherol [cytosol]

63. Xanthoxin transporter, precursor for ABA production
   Xanthoxin [chloroplast] -> Xanthoxin [cytosol]
   Note: 10.1073/pnas.2502160122

64. t_CLT
   gamma-L-Glutamyl-L-cysteine [chloroplast] -> gamma-L-Glutamyl-L-cysteine [cytosol]

65. t_MEX
   Maltose [chloroplast] -> Maltose [cytosol]

66. t_XPT_E4P
   Orthophosphate [chloroplast] + D-Erythrose 4-phosphate [cytosol] -> Orthophosphate [cytosol] + Erythrose 4-phosphate [chloroplast]

67. t_XPT_R5P
   Orthophosphate [chloroplast] + D-Ribulose 5-phosphate [cytosol] -> Orthophosphate [cytosol] + Ribulose 5-phosphate [chloroplast]

68. t_XPT_X5P
   Orthophosphate [chloroplast] + D-Xylulose 5-phosphate [cytosol] -> Orthophosphate [cytosol] + Xylulose 5-phosphate [chloroplast]

69. t_pGlcT
   Glucose [chloroplast] -> Glucose [cytosol]

70. AC diffusion
   Acetate [cytosol] -> Acetate [chloroplast]

71. AC diffusion (reversible)
   Acetate [chloroplast] -> Acetate [cytosol]

72. Brittle1 protein transporter
   Adenosine 5-monophosphate [chloroplast] -> Adenosine 5-monophosphate [cytosol]

73. NAD transporter (reversible)
   Adenosine 5-monophosphate [cytosol] + NAD+ [chloroplast] -> Adenosine 5-monophosphate [chloroplast] + NAD+ [cytosol]

74. NAD transporter
   Adenosine 5-monophosphate [chloroplast] + NAD+ [cytosol] -> Adenosine 5-monophosphate [cytosol] + NAD+ [chloroplast]

75. Brittle1 protein transporter
   Adenosine 5-diphosphate [chloroplast] -> Adenosine 5-diphosphate [cytosol]

76. NAD transporter (reversible)
   Adenosine 5-diphosphate [cytosol] + NAD+ [chloroplast] -> Adenosine 5-diphosphate [chloroplast] + NAD+ [cytosol]

77. NAD transporter
   Adenosine 5-diphosphate [chloroplast] + NAD+ [cytosol] -> Adenosine 5-diphosphate [cytosol] + NAD+ [chloroplast]

78. t_NTT (reversible)
   Adenosine 5-triphosphate [chloroplast] + Adenosine 5-diphosphate [cytosol] -> Adenosine 5-triphosphate [cytosol] + Adenosine 5-diphosphate [chloroplast]

79. Nucleotide transporter
   Adenosine 5-triphosphate [cytosol] + Adenosine 5-diphosphate [chloroplast] + Orthophosphate [chloroplast] -> Adenosine 5-triphosphate [chloroplast] + Adenosine 5-diphosphate [cytosol] + Orthophosphate [cytosol]

80. Brittle1 protein transporter
   Adenosine 5-triphosphate [chloroplast] -> Adenosine 5-triphosphate [cytosol]

81. Import Pi
   3 H2O, water [cytosol] + 3 Adenosine 5-triphosphate [cytosol] -> 3 Adenosine 5-diphosphate [cytosol] + 2 Orthophosphate [cytosol] + Orthophosphate [chloroplast] + 3 H+, proton [chloroplast]

82. transport, PC (reversible)
   H+, proton [chloroplast] -> H+, proton [cytosol]

83. transport, PC
   H+, proton [cytosol] -> H+, proton [chloroplast]

84. Tr_Pyr_H_hc (reversible)
   Pyruvate [chloroplast] + H+, proton [chloroplast] -> Pyruvate [cytosol] + H+, proton [cytosol]

85. Tr_Pyr_H_hc
   Pyruvate [cytosol] + H+, proton [cytosol] -> Pyruvate [chloroplast] + H+, proton [chloroplast]

86. Tr_Pyr_Mal_hc
   Pyruvate [chloroplast] + Malate [cytosol] -> Pyruvate [cytosol] + Malate [chloroplast]

87. Tr_Pyr_Mal_hc (reversible)
   Pyruvate [cytosol] + Malate [chloroplast] -> Pyruvate [chloroplast] + Malate [cytosol]

88. t_DiT2
   Glutamate [chloroplast] + Malate [cytosol] -> Glutamate [cytosol] + Malate [chloroplast]

89. Glu importer
   Glutamate [cytosol] -> Glutamate [chloroplast]

90. t_DiT1
   alpha-Ketoglutarate, 2-Oxoglutarate [cytosol] + Malate [chloroplast] -> alpha-Ketoglutarate, 2-Oxoglutarate [chloroplast] + Malate [cytosol]

91. t_DiT1b
   Oxaloacetate [cytosol] + Malate [chloroplast] -> Oxaloacetate [chloroplast] + Malate [cytosol]

92. transport, Uracil
   H+, proton [cytosol] + Pyrimidine (precursor) ex-/import pseudo metabolite [chloroplast] + Uracil [cytosol] + 14.4557 prot_G01446 [chloroplast] -> H+, proton [chloroplast] + Uracil [chloroplast]
   Genes: ATZin9_5G12440

93. t_NTT
   Adenosine 5-triphosphate [cytosol] + Adenosine 5-diphosphate [chloroplast] -> Adenosine 5-triphosphate [chloroplast] + Adenosine 5-diphosphate [cytosol]

94. transport, CMP
   Cytidine 5-monophosphate [chloroplast] -> Cytidine 5-monophosphate [cytosol]

95. transport, CMP (reversible)
   Cytidine 5-monophosphate [cytosol] -> Cytidine 5-monophosphate [chloroplast]

96. CO2 diffusion
   CO2, carbon dioxide [cytosol] -> CO2, carbon dioxide [chloroplast]

97. CO2 diffusion (reversible)
   CO2, carbon dioxide [chloroplast] -> CO2, carbon dioxide [cytosol]

98. transport, CTP
   Cytidine triphosphate [cytosol] -> Cytidine triphosphate [chloroplast]

99. transport, CTP (reversible)
   Cytidine triphosphate [chloroplast] -> Cytidine triphosphate [cytosol]

100. transport, CAs
   N-Carbamoyl-L-aspartate [chloroplast] -> N-Carbamoyl-L-aspartate [cytosol] + Pyrimidine (precursor) ex-/import pseudo metabolite [chloroplast]

101. transport, CAs (reversible)
   N-Carbamoyl-L-aspartate [cytosol] + Pyrimidine (precursor) ex-/import pseudo metabolite [chloroplast] -> N-Carbamoyl-L-aspartate [chloroplast]

102. transport, dAD
   (R)-N6-dihydrolipoyl-L-lysyl-(protein) [cytosol] -> (R)-N6-dihydrolipoyl-L-lysyl-(protein) [chloroplast]

103. transport, dAD (reversible)
   (R)-N6-dihydrolipoyl-L-lysyl-(protein) [chloroplast] -> (R)-N6-dihydrolipoyl-L-lysyl-(protein) [cytosol]

104. transport, GDP
   Guanosine diphosphate [cytosol] -> Guanosine diphosphate [chloroplast]

105. transport, GDP (reversible)
   Guanosine diphosphate [chloroplast] -> Guanosine diphosphate [cytosol]

106. transport, PC
   [GP0101] PC(16:0/18:2(9Z,12Z)) [cytosol] -> [GP0101] PC(16:0/18:2(9Z,12Z)) [outerChloroplastEnvelopeMembrane]

107. transport, PC (reversible)
   [GP0101] PC(16:0/18:2(9Z,12Z)) [outerChloroplastEnvelopeMembrane] -> [GP0101] PC(16:0/18:2(9Z,12Z)) [cytosol]

108. transport, PC
   [GP0101] PC(18:1(9Z)_18:2(9Z,12Z)) [cytosol] -> [GP0101] PC(18:1(9Z)_18:2(9Z,12Z)) [outerChloroplastEnvelopeMembrane]

109. transport, PC (reversible)
   [GP0101] PC(18:1(9Z)_18:2(9Z,12Z)) [outerChloroplastEnvelopeMembrane] -> [GP0101] PC(18:1(9Z)_18:2(9Z,12Z)) [cytosol]

110. transport, PC
   [GP0101] PC(18:2(9Z,12Z)/18:2(9Z,12Z)) [cytosol] -> [GP0101] PC(18:2(9Z,12Z)/18:2(9Z,12Z)) [outerChloroplastEnvelopeMembrane]

111. transport, PC (reversible)
   [GP0101] PC(18:2(9Z,12Z)/18:2(9Z,12Z)) [outerChloroplastEnvelopeMembrane] -> [GP0101] PC(18:2(9Z,12Z)/18:2(9Z,12Z)) [cytosol]

112. transport, GTP
   Guanosine triphosphate [cytosol] -> Guanosine triphosphate [chloroplast]

113. transport, GTP (reversible)
   Guanosine triphosphate [chloroplast] -> Guanosine triphosphate [cytosol]

114. H2O diffusion
   H2O, water [cytosol] -> H2O, water [chloroplast]

115. H2O diffusion (reversible)
   H2O, water [chloroplast] -> H2O, water [cytosol]

116. H2S diffusion
   Hydrosulfide [cytosol] -> Hydrosulfide [chloroplast]

117. H2S diffusion (reversible)
   Hydrosulfide [chloroplast] -> Hydrosulfide [cytosol]

118. transport, MOB
   3-Methyl-2-oxobutanoate [chloroplast] -> 3-Methyl-2-oxobutanoate [cytosol]

119. transport, MOB (reversible)
   3-Methyl-2-oxobutanoate [cytosol] -> 3-Methyl-2-oxobutanoate [chloroplast]

120. transport, NAR
   Nicotinic acid ribonucleotide [chloroplast] -> Nicotinic acid ribonucleotide [cytosol]

121. transport, NAR (reversible)
   Nicotinic acid ribonucleotide [cytosol] -> Nicotinic acid ribonucleotide [chloroplast]

122. O2 diffusion
   O2, oxygen [cytosol] -> O2, oxygen [chloroplast]

123. O2 diffusion (reversible)
   O2, oxygen [chloroplast] -> O2, oxygen [cytosol]

124. transport, OPDA
   [FA0201] FA 18:4;O [(15Z)-12-Oxophyto-10,15-dienoate] [chloroplastMembrane] -> [FA0201] FA 18:4;O [(15Z)-12-Oxophyto-10,15-dienoate] [cytosol]

125. transport, OPDA (reversible)
   [FA0201] FA 18:4;O [(15Z)-12-Oxophyto-10,15-dienoate] [cytosol] -> [FA0201] FA 18:4;O [(15Z)-12-Oxophyto-10,15-dienoate] [chloroplastMembrane]

126. transport, SA
   Shikimate [chloroplast] -> Shikimate [cytosol]

127. transport, SA (reversible)
   Shikimate [cytosol] -> Shikimate [chloroplast]

128. SO4 diffusion
   Sulfate [cytosol] -> Sulfate [chloroplast]

129. SO4 diffusion (reversible)
   Sulfate [chloroplast] -> Sulfate [cytosol]

130. Diffusion of selenate (analogously to SO4)
   Selenate [cytosol] -> Selenate [chloroplast]

131. Diffusion of selenate (analogously to SO4) (reversible)
   Selenate [chloroplast] -> Selenate [cytosol]

132. TP/Pi translocator
   Orthophosphate [cytosol] + 3-Phosphoglycerate [chloroplast] -> Orthophosphate [chloroplast] + 3-Phosphoglycerate [cytosol]

133. TP/Pi translocator (reversible)
   Orthophosphate [chloroplast] + 3-Phosphoglycerate [cytosol] -> Orthophosphate [cytosol] + 3-Phosphoglycerate [chloroplast]

134. t TPT DAP
   Orthophosphate [cytosol] + glycerone phosphate [chloroplast] + 3-Phosphoglycerate [cytosol] -> Orthophosphate [chloroplast] + Dihydroxyacetone phosphate [cytosol] + 3-Phosphoglycerate [chloroplast]

135. TP/Pi translocator (reversible)
   Orthophosphate [chloroplast] + Dihydroxyacetone phosphate [cytosol] -> Orthophosphate [cytosol] + glycerone phosphate [chloroplast]

136. TP/Pi translocator
   Orthophosphate [cytosol] + glycerone phosphate [chloroplast] -> Orthophosphate [chloroplast] + Dihydroxyacetone phosphate [cytosol]

137. t TPT G3P
   Orthophosphate [cytosol] + Glyceraldehyde 3-phosphate [chloroplast] + 3-Phosphoglycerate [cytosol] -> Orthophosphate [chloroplast] + Glyceraldehyde 3-phosphate [cytosol] + 3-Phosphoglycerate [chloroplast]

138. TP/Pi translocator (reversible)
   Orthophosphate [chloroplast] + Glyceraldehyde 3-phosphate [cytosol] -> Orthophosphate [cytosol] + Glyceraldehyde 3-phosphate [chloroplast]

139. TP/Pi translocator
   Orthophosphate [cytosol] + Glyceraldehyde 3-phosphate [chloroplast] -> Orthophosphate [chloroplast] + Glyceraldehyde 3-phosphate [cytosol]

140. adomet / adohcy exchange
   Adenosylhomocysteine [cytosol] + S-Adenosylmethionine [chloroplast] -> Adenosylhomocysteine [chloroplast] + S-Adenosylmethionine [cytosol]
   Note: see doi.org/10.1104/pp.106.086975 , doi.org/10.3389/fpls.2021.643403

141. adomet / adohcy exchange (reversible)
   Adenosylhomocysteine [chloroplast] + S-Adenosylmethionine [cytosol] -> Adenosylhomocysteine [cytosol] + S-Adenosylmethionine [chloroplast]
   Note: see doi.org/10.1104/pp.106.086975 , doi.org/10.3389/fpls.2021.643403

142. transport, beta-GG
   3-beta-D-Galactosyl-sn-glycerol [chloroplast] -> 3-beta-D-Galactosyl-sn-glycerol [cytosol]

143. transport, beta-GG (reversible)
   3-beta-D-Galactosyl-sn-glycerol [cytosol] -> 3-beta-D-Galactosyl-sn-glycerol [chloroplast]

144. transport, tRNA
   tRNA(Glu) [cytosol] -> tRNA(Glu) [chloroplast]

145. transport, tRNA (reversible)
   tRNA(Glu) [chloroplast] -> tRNA(Glu) [cytosol]

146. glycolate transporter
   Glycolate [chloroplast] -> Glycolate [cytosol] + photorespiration exchange constraint [chloroplast]

147. glycolate transporter (reversible)
   Glycolate [cytosol] + photorespiration exchange constraint [chloroplast] -> Glycolate [chloroplast]

148. glycerate transporter (reversible)
   D-glycerate [cytosol] + photorespiration exchange constraint [chloroplast] + 0.447453 prot_standard [chloroplast] -> Glycerate [chloroplast]

149. glycerate transporter
   Glycerate [chloroplast] + 0.447453 prot_standard [chloroplast] -> D-glycerate [cytosol] + photorespiration exchange constraint [chloroplast]

150. t_PPT
   Orthophosphate [chloroplast] + Phosphoenolpyruvate [cytosol] -> Orthophosphate [cytosol] + Phosphoenolpyruvate [chloroplast]

151. t_PPT (reversible)
   Orthophosphate [cytosol] + Phosphoenolpyruvate [chloroplast] -> Orthophosphate [chloroplast] + Phosphoenolpyruvate [cytosol]

Genes: ATZin9_1G50440, ATZin9_3G52400, At1g27695, At3g06960, ATZin9_1G28240, ATZin9_1G57790, ATZin9_3G29570, ATZin9_5G12440, At5g59250